De Novo Triacylglycerol Biosynthesis TG(18:3(9Z,12Z,15Z)/22:5(7Z,10Z,13Z,16Z,19Z)/20:4(8Z,11Z,14Z,17Z)) (SMP0157940)

Organism: Bos taurus
Category: Metabolite Pathway / Metabolic
Propagated by homology from SMP0025758

Description:
A triglyceride (TG, triacylglycerol, TAG, or triacylglyceride) is an ester derived from glycerol and three fatty acids. Triglycerides are the main constituents of body fat in humans and other animals, as well as vegetable fat. They are also present in the blood to enable the bidirectional transference of adipose fat and blood glucose from the liver, and are a major component of human skin oils. (Wikipedia) De novo biosynthesis of triglycerides is also known as the phosphatidic acid pathway, and it is mainly associated with the liver and adipose tissue. All membrane-localized enzymes are coloured dark green in the image. First, dihydroxyacetone phosphate (or glycerone phosphate) from glycolysis is used by the cytosolic enzyme glycerol-3-phosphate dehydrogenase [NAD(+)] to synthesize sn-glycerol 3-phosphate. Second, the mitochondrial outer membrane enzyme glycerol-3-phosphate acyltransferase esterifies an acyl-group to the sn-1 position of sn-glycerol 3-phosphate to form 1-acyl-sn-glycerol 3-phosphate (lysophosphatidic acid or LPA). The next three steps are localized to the endoplasmic reticulum membrane. The enzyme 1-acyl-sn-glycerol-3-phosphate acyltransferase converts LPA into phosphatidic acid (1,2-diacyl-sn-glycerol 3-phosphate) by esterifying an acyl-group to the sn-2 position of the glycerol backbone. Next, magnesium-dependent phosphatidate phosphatase catalyzes the conversion of phosphatidic acid into diacylglycerol. Last, the enzyme diacylglycerol O-acyltransferase synthesizes triacylglycerol from diacylglycerol and a fatty acyl-CoA.

Proteins:
Glycerol-3-phosphate dehydrogenase [NAD(+)], cytoplasmic (GPD1, Q5EA88)

Metabolites:
Clupanodonoyl-CoA; Coenzyme A; DG(18:3(9Z,12Z,15Z)/22:5(7Z,10Z,13Z,16Z,19Z)/0:0); Dihydroxyacetone phosphate; Eicosatetraenoyl-CoA; Glycerol 3-phosphate; Hydrogen Ion; LysoPA(18:3(9Z,12Z,15Z)/0:0); NAD; NADH; PA(18:3(9Z,12Z,15Z)/22:5(7Z,10Z,13Z,16Z,19Z)); Phosphate; TG(18:3(9Z,12Z,15Z)/22:5(7Z,10Z,13Z,16Z,19Z)/20:4(8Z,11Z,14Z,17Z)); Water; α-Linolenoyl-CoA

Reactions among these elements:
1. Dihydroxyacetone phosphate + NADH => Glycerol 3-phosphate + NAD; enzyme: Glycerol-3-phosphate dehydrogenase [NAD(+)], cytoplasmic (GPD1)
2. α-Linolenoyl-CoA + Glycerol 3-phosphate => Coenzyme A + LysoPA(18:3(9Z,12Z,15Z)/0:0); enzyme: Glycerol-3-phosphate acyltransferase (GNPAT)
3. LysoPA(18:3(9Z,12Z,15Z)/0:0) + Clupanodonoyl-CoA => Coenzyme A + PA(18:3(9Z,12Z,15Z)/22:5(7Z,10Z,13Z,16Z,19Z)); enzyme: 1-Acyl-sn-glycerol-3-phosphate acyltransferase (AGPAT1)
4. PA(18:3(9Z,12Z,15Z)/22:5(7Z,10Z,13Z,16Z,19Z)) + Water => DG(18:3(9Z,12Z,15Z)/22:5(7Z,10Z,13Z,16Z,19Z)/0:0) + Phosphate; enzyme: Phosphatidate phosphatase
5. DG(18:3(9Z,12Z,15Z)/22:5(7Z,10Z,13Z,16Z,19Z)/0:0) + Eicosatetraenoyl-CoA => TG(18:3(9Z,12Z,15Z)/22:5(7Z,10Z,13Z,16Z,19Z)/20:4(8Z,11Z,14Z,17Z)) + Coenzyme A; enzyme: Diacylglycerol O-acyltransferase

References:
PMID 16305752, PMID 16276094, PMID 11860120, PMID 19393038, PMID 11827942, PMID 12077321